Spirodela_polyrhiza_SEED_model (dengxiao01/model_contorl): NAD/NADH phosphorylation and dephosphorylation
Organism: Spirodela polyrhiza
3 reactions and 2 genes.
The model file names no subsystems; reactions are grouped by the subsystem or pathway that their identifiers have in BiGG, VMH, KEGG or MetaCyc, so a group may be only a fragment of its pathway.

1. ATP:NADH 2'-phosphotransferase (rxn00078_c0), EC 2.7.1.86
   ATP + NADH -> NADPH + ADP + H+  (cytosol_0)
   Genes: Spipo13G0032400 or Spipo3G0061100

2. ATP:NADH 2'-phosphotransferase (rxn00078_x0), EC 2.7.1.86
   ATP + NADH -> NADPH + ADP + H+  (peroxisome_0)
   Genes: Spipo13G0032400 or Spipo3G0061100

3. RXN-7703 (rxn24404_c0), EC 3.1.3.-
   H2O + NADPH <-> NADH + Phosphate  (cytosol_0)
   Genes: unknown gene